Peptidoglycan Biosynthesis|Peptidoglycan Biosynthesis 2 in an organism or community that the file does not name
Subsystem of TBepi2057Balanced (celawson87/reverseEcology), a genome-scale metabolic model of an organism or community that the file does not name. It holds 6 reactions and 4 genes.

reaction | equation | compartment | EC | gene rule | PMID
UDP-N-acetylmuramate:L-alanine ligase (ADP-forming) | ATP + L-Alanine + UDP-MurNAc → ADP + H+ + Phosphate + UDP-N-acetylmuramoyl-L-alanine | cytoplasm | 6.3.2.8 | kb|g.250088.CDS.803 | -
UDP-N-acetylmuramoyl-L-alanine:D-glutamate ligase(ADP-forming) | ATP + D-Glutamate + UDP-N-acetylmuramoyl-L-alanine → ADP + H+ + Phosphate + UDP-N-acetylmuramoyl-L-alanyl-D-glutamate | cytoplasm | 6.3.2.9 | kb|g.250088.CDS.706 | -
UDPMurAc(oyl-L-Ala-D-gamma-Glu-L-Lys-D-Ala-D-Ala):undecaprenyl- | UDP-N-acetylmuramoyl-L-alanyl-D-glutamyl-6-carboxy-L-lysyl-D-alanyl- D-alanine + Undecaprenylphosphate ⇌ UMP + Undecaprenyl-diphospho-N-acetylmuramoyl-L-alanyl-D-glutamyl-meso-2-6-diaminopimeloyl-D-alanyl-D-alanine | cytoplasm | 2.7.8.13 | kb|g.250088.CDS.707 | -
UDPMurAc(oyl-L-Ala-D-gamma-Glu-L-Lys-D-Ala-D-Ala):undecaprenyl- | Undecaprenylphosphate + UDPMurAc(oyl-L-Ala-D-gamma-Glu-L-Lys-D-Ala-D-Ala) ⇌ MurAc(oyl-L-Ala-D-gamma-Glu-L-Lys-D-Ala-D-Ala)-diphospho- undecaprenol + UMP | cytoplasm | 2.7.8.13 | kb|g.250088.CDS.707 | -
UDP-N-acetylglucosamine-N-acetylmuramyl-(pentapeptide)pyrophosphoryl-undecaprenol N-acetylglucosamine transferase | UDP-N-acetylglucosamine + MurAc(oyl-L-Ala-D-gamma-Glu-L-Lys-D-Ala-D-Ala)-diphospho- undecaprenol ⇌ UDP + Undecaprenyl-diphospho-N-acetylmuramoyl-(N-acetylglucosamine)-L-alanyl-gamma-D-glutamyl-L-lysyl-D-alanyl-D-alanine | cytoplasm | 2.4.1.227 | kb|g.250088.CDS.802 | -
UDP-N-acetylglucosamine-N-acetylmuramyl-(pentapeptide)pyrophosphoryl-undecaprenol N-acetylglucosamine transferase | UDP-N-acetylglucosamine + Undecaprenyl-diphospho-N-acetylmuramoyl-L-alanyl-D-glutamyl-meso-2-6-diaminopimeloyl-D-alanyl-D-alanine ⇌ UDP + Undecaprenyl-diphospho-N-acetylmuramoyl--N-acetylglucosamine-L-ala-D-glu-meso-2-6-diaminopimeloyl-D-ala-D-ala | cytoplasm | 2.4.1.227 | kb|g.250088.CDS.802 | -